Membrane Lipid Metabolism in an organism or community that the file does not name
Subsystem of E. coli iJR904 (bioasp/meneco-pp), a genome-scale metabolic model of an organism or community that the file does not name. It holds 30 reactions.
The model file names no subsystems; reactions are grouped by the subsystem or pathway that their identifiers have in BiGG, VMH, KEGG or MetaCyc, so a group may be only a fragment of its pathway.

reaction | equation | compartment | EC | gene rule | PMID
Acetyl-CoA acyltransferase (hexadecanoyl-CoA), (r) | 3oodcoa + CoA ⇌ Palmitoyl-CoA (n-C16:0CoA) + Acetyl-CoA | cytosol | - | - | -
Acetyl-CoA C-acetyltransferase | 2 Acetyl-CoA ⇌ CoA + Acetoacetyl-CoA | cytosol | 2.3.1.9 | - | -
3-hydroxyacyl-CoA dehydrogenase (acetoacetyl-CoA) | Acetoacetyl-CoA + H+ + NADH ⇌ NAD+ + (S)-3-Hydroxybutanoyl-CoA | cytosol | 1.1.1.35 | - | -
3-hydroxyacyl-CoA dehydratase (3-hydroxybutanoyl-CoA) | (S)-3-Hydroxybutanoyl-CoA ⇌ H2O + Crotonoyl-CoA | cytosol | 4.2.1.150, 4.2.1.17, 4.2.1.55 | - | -
Acyl-CoA dehydrogenase (butanoyl-CoA) | Butanoyl-CoA + FAD ⇌ FADH2 + Crotonoyl-CoA | cytosol | 1.3.3.6, 1.3.8.1, 1.3.8.7 | - | -
Acetyl-CoA C-acyltransferase (hexanoyl-CoA) (r) | Acetyl-CoA + Hexanoyl-CoA (n-C6:0CoA) ⇌ 3-Oxooctanoyl-CoA + CoA | cytosol | 2.3.1.9 | - | -
3-hydroxyacyl-CoA dehydrogenase (3-oxooctanoyl-CoA) | 3-Oxooctanoyl-CoA + H+ + NADH ⇌ NAD+ + (S)-3-Hydroxyoctanoyl-CoA | cytosol | 1.1.1.211, 1.1.1.35 | - | -
Acetyl-CoA C-acyltransferase (octanoyl-CoA) (r) | Acetyl-CoA + Octanoyl-CoA (n-C8:0CoA) ⇌ 3-Oxodecanoyl-CoA + CoA | cytosol | 2.3.1.16, 2.3.1.9 | - | -
3-hydroxyacyl-CoA dehydrogenase (3-oxodecanoyl-CoA) | 3-Oxodecanoyl-CoA + H+ + NADH ⇌ NAD+ + (S)-3-Hydroxydecanoyl-CoA | cytosol | 1.1.1.211, 1.1.1.35 | - | -
3-hydroxyacyl-CoA dehydratase (3-hydroxydecanoyl-CoA) | (S)-3-Hydroxydecanoyl-CoA ⇌ H2O + Trans-Dec-2-enoyl-CoA | cytosol | 4.2.1.17, 4.2.1.74 | - | -
Acyl-CoA dehydrogenase (decanoyl-CoA) | Decanoyl-CoA (n-C10:0CoA) + FAD ⇌ FADH2 + Trans-Dec-2-enoyl-CoA | cytosol | 1.3.99.3 | - | -
Acetyl-CoA C-acyltransferase (decanoyl-CoA) (r) | Acetyl-CoA + Decanoyl-CoA (n-C10:0CoA) ⇌ 3-Oxododecanoyl-CoA + CoA | cytosol | 2.3.1.9 | - | -
3-hydroxyacyl-CoA dehydrogenase (3-oxododecanoyl-CoA) | 3-Oxododecanoyl-CoA + H+ + NADH ⇌ NAD+ + (S)-3-Hydroxydodecanoyl-CoA | cytosol | 1.1.1.211, 1.1.1.35 | - | -
3-hydroxyacyl-CoA dehydratase (3-hydroxydodecanoyl-CoA) | (S)-3-Hydroxydodecanoyl-CoA ⇌ H2O + Trans-Dodec-2-enoyl-CoA | cytosol | 4.2.1.17, 4.2.1.74 | - | -
Acyl-CoA dehydrogenase (dodecanoyl-CoA) | Dodecanoyl-CoA (n-C12:0CoA) + FAD ⇌ FADH2 + Trans-Dodec-2-enoyl-CoA | cytosol | 1.3.3.6, 1.3.8.7, 1.3.8.8 | - | -
Acetyl-CoA C-acyltransferase (dodecanoyl-CoA) (r) | Acetyl-CoA + Dodecanoyl-CoA (n-C12:0CoA) ⇌ 3-Oxotetradecanoyl-CoA + CoA | cytosol | 2.3.1.16, 2.3.1.9 | - | -
Acetyl-CoA C-acyltransferase (tetradecanoyl-CoA) (r) | Acetyl-CoA + Tetradecanoyl-CoA (n-C14:0CoA) ⇌ 3-Oxohexadecanoyl-CoA + CoA | cytosol | 2.3.1.155, 2.3.1.16, 2.3.1.9 | - | -
3-hydroxyacyl-CoA dehydrogenase (3-oxohexadecanoyl-CoA) | 3-Oxohexadecanoyl-CoA + H+ + NADH ⇌ (S)-3-Hydroxyhexadecanoyl-CoA + NAD+ | cytosol | 1.1.1.211, 1.1.1.35 | - | -
3-hydroxyacyl-CoA dehydratase (3-hydroxyhexadecanoyl-CoA) | (S)-3-Hydroxyhexadecanoyl-CoA ⇌ Trans-Hexadec-2-enoyl-CoA + H2O | cytosol | 4.2.1.17, 4.2.1.74 | - | -
Acyl-CoA dehydrogenase (hexadecanoyl-CoA) | FAD + Palmitoyl-CoA (n-C16:0CoA) ⇌ FADH2 + Trans-Hexadec-2-enoyl-CoA | cytosol | 1.3.3.6, 1.3.8.7, 1.3.8.8 | - | -
3-cis-2-trans-enoyl-CoA isomerase | Hexadecenoyl-CoA (n-C16:1CoA) ⇌ Trans-Hexadec-2-enoyl-CoA | cytosol | 5.3.3.8 | - | -
Acetyl-CoA ACP transacylase | ACP + Acetyl-CoA ⇌ Acetyl-ACP + CoA | cytosol | 2.3.1.-, 2.3.1.179, 2.3.1.180 | - | -
Beta-ketoacyl-ACP synthase (2) | Acetyl-CoA + H+ + Malonyl-[acyl-carrier protein] → CO2 + CoA + Acetoacetyl-ACP | cytosol | 2.3.1.180 | - | -
Acyl-CoA dehydrogenase (tetradecanoyl-CoA) | FAD + Tetradecanoyl-CoA (n-C14:0CoA) ⇌ FADH2 + Trans-Tetradec-2-enoyl-CoA | cytosol | 1.3.3.6, 1.3.8.7, 1.3.8.8 | - | -
3-cis-2-trans-enoyl-CoA isomerase | Tetradecenoyl-CoA (n-C14:1CoA) ⇌ Trans-Tetradec-2-enoyl-CoA | cytosol | 5.3.3.8 | - | -
3-hydroxyacyl-CoA dehydrogenase (3-oxohexanoyl-CoA) | 3-Oxohexanoyl-CoA + H+ + NADH ⇌ NAD+ + (S)-3-Hydroxyhexanoyl-CoA | cytosol | 1.1.1.211, 1.1.1.35 | - | -
3-hydroxyacyl-CoA dehydratase (3-hydroxyhexanoyl-CoA) | (S)-3-Hydroxyhexanoyl-CoA ⇌ H2O + Trans-Hex-2-enoyl-CoA | cytosol | 4.2.1.17, 4.2.1.74 | - | -
3-hydroxyacyl-CoA dehydrogenase (3-oxooctadecanoyl-CoA), peroxisomal | 3oodcoa + H+ + NADH ⇌ NAD+ + (S)-3-Hydroxyoctadecanoyl-CoA | cytosol | 1.1.1.35 | - | -
3-hydroxyacyl-CoA dehydratase (3-hydroxyoctadecanoyl-CoA) | (S)-3-Hydroxyoctadecanoyl-CoA ⇌ Trans-Octadec-2-enoyl-CoA + H2O | cytosol | 4.2.1.134, 4.2.1.17 | - | -
Malonyl-ACP decarboxylase | H+ + Malonyl-[acyl-carrier protein] → CO2 + Acetyl-ACP | cytosol | 2.3.1, 4.1.1.87 | - | -